Mismatch repair - Burkholderia pseudomallei MSHR520
KEGG pathway bpsd03430
Organism: Burkholderia pseudomallei MSHR520 (Prokaryotes > Bacteria > Betaproteobacteria > Burkholderia)
The steps and any description are KEGG's general ones. This genome's genes are matched to them by orthology.
Class: Genetic Information Processing > Replication and repair

DNA mismatch repair (MMR) is a highly conserved biological pathway that plays a key role in maintaining genomic stability. MMR corrects DNA mismatches generated during DNA replication, thereby preventing mutations from becoming permanent in dividing cells. MMR also suppresses homologous recombination and was recently shown to play a role in DNA damage signaling. Defects in MMR are associated with genome-wide instability, predisposition to certain types of cancer including HNPCC, resistance to certain chemotherapeutic agents, and abnormalities in meiosis and sterility in mammalian systems. The Escherichia coli MMR pathway has been extensively studied and is well characterized. In E. coli, the mismatch-activated MutS-MutL-ATP complex licenses MutH to incise the nearest unmethylated GATC sequence. UvrD and an exonuclease generate a gap. This gap is filled by pol III and DNA ligase. The GATC sites are then methylated by Dam. Several human MMR proteins have been identified based on their homology to E. coli MMR proteins. These include human homologs of MutS and MutL. Although E. coli MutS and MutL proteins are homodimers, human MutS and MutL homologs are heterodimers. The role of hemimethylated dGATC sites as a signal for strand discrimination is not conserved from E. coli to human. Human MMR is presumed to be nick-directed in vivo, and is thought to discriminate daughter and template strands using a strand-specific nick.

## Genes
mutS (BBX_1638): DNA mismatch repair protein MutS [K03555]
mutL (BBX_1029): DNA mismatch repair MutL family protein [K03572]
BBX_2454: uvrD/REP helicase N-terminal domain protein [K03657; EC 5.6.2.4]
xseA (BBX_3094): exodeoxyribonuclease VII, large subunit [K03601; EC 3.1.11.6]
xseB (BBX_4329): exodeoxyribonuclease VII, small subunit [K03602; EC 3.1.11.6]
recJ (BBX_1611): single-stranded-DNA-specific exonuclease RecJ [K07462; EC 3.1.-.-]
ssb (BBX_3378): single-stranded DNA-binding protein [K03111]
dnaE (BBX_2856): DNA polymerase III, alpha subunit [K02337; EC 2.7.7.7]
dnaN (BBX_259): DNA polymerase III, beta subunit [K02338; EC 2.7.7.7]
dnaX (BBX_1978): DNA polymerase III, subunit gamma and tau [K02343; EC 2.7.7.7]
holA (BBX_901): DNA polymerase III, delta subunit [K02340; EC 2.7.7.7]
holB (BBX_1917): DNA polymerase III, delta' subunit [K02341; EC 2.7.7.7]
BBX_1278: exonuclease, DNA polymerase III, epsilon subunit family domain protein [K02342; EC 2.7.7.7]
dnaQ (BBX_2615): DNA polymerase III, epsilon subunit [K02342; EC 2.7.7.7]
BBX_3015: DNA polymerase III chi subunit, HolC family protein [K02339; EC 2.7.7.7]
ligA (BBX_1784): DNA ligase, NAD-dependent [K01972; EC 6.5.1.2]
BBX_1467: D12 class N6 adenine-specific DNA methyltransferase family protein [K06223; EC 2.1.1.72]
BBX_1682: D12 class N6 adenine-specific DNA methyltransferase family protein [K06223; EC 2.1.1.72]
